Sulfur cycle - Pseudoalteromonas aliena
KEGG pathway paln01320
Organism: Pseudoalteromonas aliena (Prokaryotes > Bacteria > other Gammaproteobacteria > Pseudoalteromonas)
The steps and any description are KEGG's general ones. This genome's genes are matched to them by orthology.
Only part of this genome's gene assignments is listed here.
Class: Pathway map

Assimilatory sulfate reduction, sulfate => H2S (module M00176, complete in this genome)
1. Sulfate => Adenylyl sulfate. ATP + Sulfate <=> Diphosphate + Adenylyl sulfate (R00529, EC 2.7.7.4). Catalysed by sulfate adenylyltransferase subunit 1: B0W48_09565; sulfate adenylyltransferase subunit 2: B0W48_09570.
2. Adenylyl sulfate => 3'-Phosphoadenylyl sulfate. ATP + Adenylyl sulfate <=> ADP + 3'-Phosphoadenylyl sulfate (R00509, EC 2.7.1.25). Catalysed by adenylylsulfate kinase: B0W48_09555.
3. 3'-Phosphoadenylyl sulfate => Sulfite. Thioredoxin + 3'-Phosphoadenylyl sulfate <=> Thioredoxin disulfide + Sulfite + Adenosine 3',5'-bisphosphate (R02021, EC 1.8.4.8). Catalysed by phosphoadenosine phosphosulfate reductase: B0W48_09265.
4. Sulfite => Hydrogen sulfide. Hydrogen sulfide + 3 NADP+ + 3 H2O <=> Sulfite + 3 NADPH + 3 H+ (R00858, EC 1.8.1.2). Catalysed by sulfite reductase (NADPH) flavoprotein alpha-component: B0W48_09255; sulfite reductase (NADPH) hemoprotein beta-component: B0W48_09260.

Further reactions
Hydrogen sulfide => L-Cysteine. O-Acetyl-L-serine + Hydrogen sulfide <=> L-Cysteine + Acetate (R00897, EC 2.5.1.47). Catalysed by cysteine synthase: B0W48_14530.

Modules complete in this genome
Cysteine biosynthesis, serine => cysteine (M00021)
Assimilatory sulfate reduction, sulfate => H2S (M00176)
